Phenylalanine metabolism in Escherichia coli 2866750
Subsystem of AGORA2 Escherichia coli 2866750, a genome-scale metabolic model of Escherichia coli 2866750, version 2.01. It holds 35 reactions and 40 genes.

reaction | equation | compartment | EC | gene rule | PMID
3-hydroxycinnamate hydroxylase | 3-hydroxycinnamic acid + H+ + NADH + O2 → 2,3-dihydroxicinnamic acid + H2O + NAD+ | cytosol | 1.14.13.- | EC2866750_RS01840 | -
2,3-dihydroxycinnamate 1,2-dioxygenase | 2,3-dihydroxicinnamic acid + O2 → H+ + 2-hydroxy-6-ketononatrienedioate | cytosol | 1.13.11.16 | EC2866750_RS01845 | -
2-hydroxy-6-ketononotrienedioate hydrolase | H2O + 2-hydroxy-6-ketononatrienedioate → Fumarate + H+ + 2-Oxopent-4-enoate | cytosol | 3.7.1.14 | EC2866750_RS01850 | -
2-oxopent-4-enoate hydratase | H2O + 2-Oxopent-4-enoate → 4-Hydroxy-2-oxopentanoate | cytosol | 4.2.1.80 | WP_000160724.1 or EC2866750_RS01855 | -
4-hydroxy-2-oxopentanoate aldolase | 4-Hydroxy-2-oxopentanoate → Acetaldehyde + Pyruvate | cytosol | 4.1.3.39 | (WP_001013499.1 or EC2866750_RS01865) or (EC2866750_RS01865 or WP_001013499.1) | -
3-(3-hydroxy-phenyl)propionate hydroxylase | 3-(3-hydroxy-phenyl)propionate + H+ + NADH + O2 → 3-(2,3-Dihydroxyphenyl)propanoate + H2O + NAD+ | cytosol | 1.14.13.- | EC2866750_RS01840 | -
2,3-dihydroxypheylpropionate 1,2-dioxygenase | 3-(2,3-Dihydroxyphenyl)propanoate + O2 → H+ + 2-Hydroxy-6-oxonona-2,4-diene-1,9-dioate | cytosol | 1.13.11.16 | EC2866750_RS01845 | -
2-hydroxy-6-ketonona-2,4-dienedioic acid hydrolase | H2O + 2-Hydroxy-6-oxonona-2,4-diene-1,9-dioate → H+ + 2-Oxopent-4-enoate + Succinate | cytosol | 3.7.1.- | EC2866750_RS01850 | -
Cinnamate dioxygenase | trans-Cinnamate + H+ + NADH + O2 → cis-3-(3-carboxyethenyl)-3,5-cyclohexadiene-1,2-diol + NAD+ | cytosol | 1.14.12.19, 1.14.12.- | EC2866750_RS13975 or EC2866750_RS13980 | -
2,3-dihydroxycinnamate dehydrogenase | cis-3-(3-carboxyethenyl)-3,5-cyclohexadiene-1,2-diol + NAD+ → 2,3-dihydroxicinnamic acid + H+ + NADH | cytosol | 1.3.1.87 | EC2866750_RS13990 | -
3-deoxy-D-arabino-heptulosonate 7-phosphate synthetase | D-Erythrose 4-phosphate + H2O + Phosphoenolpyruvate → 2-Dehydro-3-deoxy-D-arabino-heptonate 7-phosphate + phosphate | cytosol | 4.1.2.15 | unknown gene and (EC2866750_RS14550 or EC2866750_RS08875 or EC2866750_RS03615) and unknown gene | -
3-dehydroquinate synthase | 2-Dehydro-3-deoxy-D-arabino-heptonate 7-phosphate → 3-Dehydroquinate + phosphate | cytosol | 4.2.3.4 | EC2866750_RS19485 or WP_000439850.1 | -
3-dehydroquinate dehydratase, irreversible | 3-Dehydroquinate → 3-Dehydroshikimate + H2O | cytosol | 4.2.1.10 | EC2866750_RS08810 | -
shikimate dehydrogenase | 3-Dehydroshikimate + H+ + NADPH ⇌ NADP+ + Shikimate | cytosol | 1.1.1.25 | EC2866750_RS19000 or EC2866750_RS08805 or WP_000451211.1 or WP_000383460.1 | -
shikimate:NAD+ 3-oxidoreductase | NAD+ + Shikimate ⇌ 3-Dehydroshikimate + H+ + NADH | cytosol | - | WP_000383460.1 | -
shikimate kinase | ATP + Shikimate → ADP + H+ + Shikimate 5-phosphate | cytosol | 2.7.1.71 | 1116030.3.3832_1.peg | -
3-phosphoshikimate 1-carboxyvinyltransferase | Phosphoenolpyruvate + Shikimate 5-phosphate ⇌ 5-O-(1-Carboxyvinyl)-3-phosphoshikimate + phosphate | cytosol | 2.5.1.19 | 1116030.3.920_6.peg | -
chorismate synthase | 5-O-(1-Carboxyvinyl)-3-phosphoshikimate → chorismate + phosphate | cytosol | 4.2.3.5 | 1116030.3.2453_9.peg | -
chorismate mutase | chorismate → Prephenate | cytosol | 5.4.99.5 | 1116030.3.2849_10_13.peg or 1116030.3.2850_10_23.peg or 1116030.3.479_10.peg | -
L-arogenate aminotransferase | L-Arogenate + 2-Oxoglutarate ⇌ L-glutamate + Prephenate | cytosol | - | EC2866750_RS17900 or WP_001709298.1 | -
3,4-Dihydroxy-L-phenylalanine:2-oxoglutarate aminotransferase | 2 L-dopa + 2 2-Oxoglutarate ⇌ 2 3-(4-hydroxyphenyl)pyruvate + 2 L-glutamate + O2 | cytosol | - | WP_000057127.1 | -
Phenylalanine Transaminase | 2-Oxoglutarate + L-phenylalanine ⇌ L-glutamate + keto-phenylpyruvate | cytosol | 2.6.1.1, 2.6.1.42, 2.6.1.5, 2.6.1.57, 2.6.1.58, 2.6.1.9 | 1116030.3.2123_20.peg or 1116030.3.4541_16.peg or 1116030.3.4837_21.peg or 1116030.3.943_21.peg | -
Phenylpyruvate:Oxygen Oxidoreductase (Hydroxylating, Decarboxylating) | O2 + keto-phenylpyruvate → 2-Hydroxyphenylacetate + CO2 | cytosol | 1.13.11.27 | EC2866750_RS24045 or EC2866750_RS24045 | -
L-arogenate:2-oxoglutarate aminotransferase | L-Arogenate + Oxaloacetate ⇌ L-aspartate + Prephenate | cytosol | 2.6.1.57 | 1116030.3.2123_20.peg or 1116030.3.4541_16.peg or 1116030.3.4837_21.peg or 1116030.3.943_21.peg | -
prephenate dehydratase | H+ + Prephenate → CO2 + H2O + keto-phenylpyruvate | cytosol | 4.2.1.51 | 1116030.3.2849_10_13.peg | -
L-quinate:NADP+ 3-oxidoreductase | NADP+ + Quinate ⇌ 3-Dehydroquinate + H+ + NADPH | cytosol | - | WP_000383460.1 | -
Quinate:NAD+ 5-oxidoreductase | NAD+ + Quinate ⇌ 3-Dehydroquinate + H+ + NADH | cytosol | - | WP_000383460.1 | -
Melilotate 3-monooxygenase | H+ + Melilotate + NADH + O2 → 3-(2,3-Dihydroxyphenyl)propanoate + H2O + NAD+ | cytosol | 1.14.13.4 | EC2866750_RS01840 | -
L-Phenylalanine Carboxy-Lyase | H+ + L-phenylalanine → CO2 + 2-phenylethanamine | cytosol | 4.1.1.28, 4.1.1.53 | EC2866750_RS22645 or WP_001005579.1 | -
Phenylpropanoate Dioxygenase | H+ + NADH + O2 + Phenylpropanoate → cis-3-(3-carboxyethyl)-3,5-cyclohexadiene-1,2-diol + NAD+ | cytosol | 1.14.12.19 | EC2866750_RS13975 or EC2866750_RS13980 or (EC2866750_RS13985 and EC2866750_RS13995) | -
2,3-dihydroxyphenylpropionate dehydrogenase | cis-3-(3-carboxyethyl)-3,5-cyclohexadiene-1,2-diol + NAD+ → 3-(2,3-Dihydroxyphenyl)propanoate + H+ + NADH | cytosol | 1.3.1.87 | EC2866750_RS13990 | -
Phenylacetaldehyde:NAD+ Oxidoreductase Phenylalanine Metabolism Styrene Degradation | H2O + NAD+ + phenylacetaldehyde → 2 H+ + NADH + phenylacetate | cytosol | 1.2.1.5 | EC2866750_RS07280 | -
Phenylacetate Coenzyme A Ligase | ATP + CoA + phenylacetate → AMP + phenylacetyl-CoA(4-) + Diphosphate | cytosol | 6.2.1.30 | EC2866750_RS07345 | -
predicted multicomponent oxygenase/reductase subunit for phenylacetic acid degradation | H2O + O2 + phenylacetyl-CoA(4-) → cis-dihydrodiol derivative of phenylacetyl-CoA | cytosol | 1.14.13.149 | - | -
Beta-ketoadipyl-CoA thiolase | CoA + cis-dihydrodiol derivative of phenylacetyl-CoA + H2O → Acetyl-CoA + 3-hydroxyadipyl-CoA | cytosol | 2.3.1.16 | - | -

Genes: EC2866750_RS01840, 1116030.3.2849_10_13.peg, 1116030.3.2850_10_23.peg, 1116030.3.479_10.peg, 1116030.3.2453_9.peg, EC2866750_RS13975, EC2866750_RS13980, EC2866750_RS14550, EC2866750_RS08875, EC2866750_RS03615, EC2866750_RS13990, EC2866750_RS01845, WP_000057127.1, EC2866750_RS19485, WP_000439850.1, EC2866750_RS08810, EC2866750_RS01850, WP_001013499.1, EC2866750_RS01865, EC2866750_RS17900, WP_001709298.1, 1116030.3.2123_20.peg, 1116030.3.4541_16.peg, 1116030.3.4837_21.peg, 1116030.3.943_21.peg, WP_000160724.1, EC2866750_RS01855, EC2866750_RS07345, EC2866750_RS22645, WP_001005579.1, EC2866750_RS24045, EC2866750_RS13985, EC2866750_RS13995, 1116030.3.920_6.peg, WP_000383460.1, EC2866750_RS19000, EC2866750_RS08805, WP_000451211.1, 1116030.3.3832_1.peg, EC2866750_RS07280